Nucleotide salvage pathway in Clostridium botulinum E1 str. 'BoNT E Beluga'
Subsystem of AGORA 1.03 Clostridium botulinum E1 str. 'BoNT E Beluga', a genome-scale metabolic model of Clostridium botulinum E1 str. 'BoNT E Beluga'. It holds 4 reactions and 5 genes.

1. Adenine Phosphoribosyltransferase, EC 2.4.2.7, 2.4.2.8
   Adenine + 5-Phospho-alpha-D-ribose 1-diphosphate -> AMP + Diphosphate  (cytosol)
   Genes: g.2143.peg.1128

2. Guanine Phosphoribosyltransferase, EC 2.4.2.22, 2.4.2.7, 2.4.2.8
   Guanine + 5-Phospho-alpha-D-ribose 1-diphosphate -> GMP + Diphosphate  (cytosol)
   Genes: g.2143.peg.2430 or g.2143.peg.1356

3. Hypoxanthine Phosphoribosyltransferase (Hypoxanthine), EC 2.4.2.8
   Hypoxanthine + 5-Phospho-alpha-D-ribose 1-diphosphate -> IMP + Diphosphate  (cytosol)
   Genes: g.2143.peg.2430 or g.2143.peg.1356

4. uracil phosphoribosyltransferase, EC 2.4.2.9
   5-Phospho-alpha-D-ribose 1-diphosphate + uracil -> Diphosphate + UMP  (cytosol)
   Genes: (g.2143.peg.466 or g.2143.peg.2172) and (g.2143.peg.466)

Genes: g.2143.peg.1128, g.2143.peg.2430, g.2143.peg.1356, g.2143.peg.466, g.2143.peg.2172